# Riboflavin metabolism - Synechocystis sp. IPPAS B-1465
KEGG pathway syo00740
Organism: Synechocystis sp. IPPAS B-1465 (Prokaryotes > Bacteria > Cyanobacteriota > Synechocystis)
The steps and any description are KEGG's general ones. This genome's genes are matched to them by orthology.
Class: Metabolism > Metabolism of cofactors and vitamins

## Riboflavin biosynthesis, plants and bacteria, GTP => riboflavin/FMN/FAD (module M00125, partly present)
1) GTP => 2,5-Diamino-6-(5-phospho-D-ribosylamino)pyrimidin-4(3H)-one. GTP + 4 H2O <=> Formate + 2,5-Diamino-6-(5-phospho-D-ribosylamino)pyrimidin-4(3H)-one + 2 Orthophosphate (R00425, EC 3.5.4.25). Catalysed by 3,4-dihydroxy 2-butanone 4-phosphate synthase / GTP cyclohydrolase II: C7I86_08385.
2) 2,5-Diamino-6-(5-phospho-D-ribosylamino)pyrimidin-4(3H)-one => 5-Amino-6-(5'-phosphoribosylamino)uracil. 2,5-Diamino-6-(5-phospho-D-ribosylamino)pyrimidin-4(3H)-one + H2O <=> 5-Amino-6-(5'-phosphoribosylamino)uracil + Ammonia (R03459, EC 3.5.4.26). Catalysed by diaminohydroxyphosphoribosylaminopyrimidine deaminase / 5-amino-6-(5-phosphoribosylamino)uracil reductase: ribD (C7I86_12190).
3) 5-Amino-6-(5'-phosphoribosylamino)uracil => 5-Amino-6-(5'-phospho-D-ribitylamino)uracil. 5-Amino-6-(5'-phospho-D-ribitylamino)uracil + NADP+ <=> 5-Amino-6-(5'-phosphoribosylamino)uracil + NADPH + H+ (R03458, EC 1.1.1.193). Catalysed by diaminohydroxyphosphoribosylaminopyrimidine deaminase / 5-amino-6-(5-phosphoribosylamino)uracil reductase: ribD.
4) 5-Amino-6-(5'-phospho-D-ribitylamino)uracil => 5-Amino-6-(1-D-ribitylamino)uracil. Reaction R07280. No gene is listed for this step.
5) New starting compound: D-Ribulose 5-phosphate => L-3,4-Dihydroxybutan-2-one 4-phosphate. D-Ribulose 5-phosphate <=> L-3,4-Dihydroxybutan-2-one 4-phosphate + Formate (R07281, EC 4.1.99.12). Catalysed by 3,4-dihydroxy 2-butanone 4-phosphate synthase / GTP cyclohydrolase II: C7I86_08385.
6) 5-Amino-6-(1-D-ribitylamino)uracil + L-3,4-Dihydroxybutan-2-one 4-phosphate => 6,7-Dimethyl-8-(D-ribityl)lumazine. 5-Amino-6-(1-D-ribitylamino)uracil + L-3,4-Dihydroxybutan-2-one 4-phosphate <=> 6,7-Dimethyl-8-(D-ribityl)lumazine + 2 H2O + Orthophosphate (R04457, EC 2.5.1.78). Catalysed by 6,7-dimethyl-8-ribityllumazine synthase: C7I86_05140.
7) 6,7-Dimethyl-8-(D-ribityl)lumazine => Riboflavin. 2 6,7-Dimethyl-8-(D-ribityl)lumazine <=> Riboflavin + 5-Amino-6-(1-D-ribitylamino)uracil (R00066, EC 2.5.1.9). Catalysed by riboflavin synthase: C7I86_10770.
8) Riboflavin => FMN. ATP + Riboflavin <=> ADP + FMN (R00549, EC 2.7.1.26). Catalysed by riboflavin kinase / FMN adenylyltransferase: C7I86_05815.
9) FMN => FAD. ATP + FMN <=> Diphosphate + FAD (R00161, EC 2.7.7.2). Catalysed by riboflavin kinase / FMN adenylyltransferase: C7I86_05815.

## Further reactions
* Dimethylallyl phosphate + Reduced FMN => Prenylated FMNH2. Dimethylallyl phosphate + Reduced FMN <=> Prenylated FMNH2 + Orthophosphate (R11225, EC 2.5.1.129). Catalysed by flavin prenyltransferase: C7I86_00940.
* Dimethylallyl diphosphate => Dimethylallyl phosphate. Dimethylallyl diphosphate + H2O <=> Dimethylallyl phosphate + Orthophosphate (R12896, EC 3.6.1.-). Catalysed by ADP-ribose diphosphatase: C7I86_00365, C7I86_04315.
